One subsystem of AGORA2 Staphylococcus aureus M0177, a genome-scale metabolic model of Staphylococcus aureus M0177, version 2.01: 24 reactions and 25 genes.

reaction | equation | compartment | EC | gene rule | PMID
5-deoxyadenosine nuclosidase | 5-Deoxyadenosine + H2O -> 5-deoxyribose + Adenine | cytosol | - | - | -
acetylornithine transaminase | N(2)-acetyl-L-ornithine + 2-Oxoglutarate <-> 2-acetamido-5-oxopentanoate + L-glutamate | cytosol | 2.6.1.11 | 1158513.3.2382_7.peg | -
ornithine transacetylase | N(2)-acetyl-L-ornithine + L-glutamate <-> N-acetyl-L-glutamate(2-) + Ornithine | cytosol | 2.3.1.35 | 1158513.3.1532_17.peg | -
acetylglutamate kinase | N-acetyl-L-glutamate(2-) + ATP -> N-acetyl-L-gamma-glutamyl phosphate(3-) + ADP | cytosol | 2.7.2.8 | 1158513.3.2381_19_1.peg | -
ornithine transaminase | 2-Oxoglutarate + Ornithine -> L-Glutamate 5-semialdehyde + L-glutamate | cytosol | 2.6.1.13 | UG9_RS16015 | -
Adenosylmethionine Decarboxylase | S-Adenosyl-L-methionine + H+ -> S-Adenosylmethioninamine + CO2 | cytosol | 4.1.1.50 | - | -
allophanate hydrolase | Allophanate + H2O + 3 H+ -> 2 CO2 + 2 Ammonium | cytosol | 3.5.1.54 | (UG9_RS05235 or UG9_RS09595) and (UG9_RS09600 or UG9_RS05230) | -
amidase | 4-Guanidinobutanamide + H2O -> 4-Guanidinobutanoate + Ammonium | cytosol | 3.5.1.4 | UG9_RS11820 | -
amidase | H2O + 2-Phenylacetamide -> Ammonium + phenylacetate | cytosol | 3.5.1.4 | UG9_RS11820 | -
amidase | Acetamide + H2O -> Acetate + Ammonium | cytosol | 3.5.1.4 | UG9_RS11820 | -
amidase | Acrylamide + H2O -> acrylate + Ammonium | cytosol | 3.5.1.4 | UG9_RS11820 | -
Arginine deiminase | L-arginine + H2O -> L-citrulline + Ammonium | cytosol | 3.5.3.6 | UG9_RS14800 | -
arginine decarboxylase | L-arginine + H+ -> agmatinium(2+) + CO2 | cytosol | 4.1.1.19 | UG9_RS04055 | -
agmatinase | agmatinium(2+) + H2O -> Putrescine + Urea | cytosol | 3.5.3.11 | - | -
urease | H2O + 2 H+ + Urea -> CO2 + 2 Ammonium | cytosol | 3.5.1.5 | (UG9_RS13090 and UG9_RS13100 and UG9_RS13095) or (UG9_RS13120 and UG9_RS13105 and UG9_RS13115 and UG9_RS13110) | -
Carbamate kinase | ATP + CO2 + Ammonium <-> ADP + Carbamoyl phosphate + 2 H+ | cytosol | 2.7.2.2 | UG9_RS14785 or UG9_RS07435 | -
L-Erythro-4-Hydroxyglutamate:2-Oxoglutarate Aminotransferase | 2-Oxoglutarate + erythro-4-hydroxy-L-glutamate(1-) -> 4-hydroxy-2-oxoglutarate(2-) + L-glutamate | cytosol | 2.6.1.1 | UG9_RS11320 | -
methylthioadenosine nucleosidase | 5-Methylthioadenosine + H2O -> 5-Methylthio-D-ribose + Adenine | cytosol | 3.2.2.16 | UG9_RS09545 and UG9_RS09545 | -
Nitric Oxide Synthase (Intermediate Forming) | L-arginine + H+ + NADPH + O2 -> H2O + NADP+ + N-(omega)-Hydroxyarginine | cytosol | 1.14.13.39 | UG9_RS11215 | -
N-(omega)-Hydroxyarginine,NADPH:oxygen oxidoreductase (nitric-oxide-forming) | NADPH + 2 N-(omega)-Hydroxyarginine + 2 O2 -> 2 L-citrulline + 2 H2O + H+ + NADP+ + 2 Nitric oxide | cytosol | 1.14.13.165 | UG9_RS11215 | -
L-ProlineNADP+ 5-oxidoreductase | NADP+ + L-proline <-> 1-Pyrroline-5-carboxylate + 2 H+ + NADPH | cytosol | 1.5.1.2 | UG9_RS09080 | -
L-ProlineNAD+ 5-Oxidoreductase | NAD+ + L-proline -> 1-Pyrroline-5-carboxylate + 2 H+ + NADH | cytosol | 1.5.1.2, 1.5.99.8 | UG9_RS09080 | -
Proline Dehydrogenase | FAD + L-proline -> 1-Pyrroline-5-carboxylate + FADH2 + H+ | cytosol | 1.5.-.-, 1.5.99.8 | UG9_RS10345 | -
Proline dehydrogenase (trans-4-Hydroxy-L-proline) | trans-4-hydroxy-L-proline + FAD <-> L-1-Pyrroline-3-hydroxy-5-carboxylate + FADH2 + H+ | cytosol | 1.5.99.8 | UG9_RS10345 | -

Genes: 1158513.3.2381_19_1.peg, 1158513.3.2382_7.peg, UG9_RS05235, UG9_RS09595, UG9_RS09600, UG9_RS05230, UG9_RS11820, UG9_RS14800, UG9_RS04055, UG9_RS14785, UG9_RS07435, UG9_RS11320, UG9_RS09545, UG9_RS11215, UG9_RS16015, 1158513.3.1532_17.peg, UG9_RS09080, UG9_RS10345, UG9_RS13090, UG9_RS13100, UG9_RS13095, UG9_RS13120, UG9_RS13105, UG9_RS13115, UG9_RS13110

Subsystem: Arginine and proline metabolism